Limonene and pinene degradation in Aromatoleum aromaticum (strain EbN1)
Subsystem of Path2Models BMID000000141330, a genome-scale metabolic model of Aromatoleum aromaticum (strain EbN1). It holds 6 reactions and 9 genes.
The model assigns no subsystems; reactions are grouped by the KEGG pathway of their KEGG reaction, so a group may be only a fragment of its pathway. Arrows are two-way because the pipeline did not curate directions.

1. alpha-Pinene dehydrogenase (MNXR60106_i), EC 1.14.-.-
   H2O + Myrtenol + an oxidized electron acceptor <=> AH2 + dioxygen + alpha-pinene  (intracellular)
   Genes: ebA6767

2. alpha-Pinene monooxygenase (MNXR60109_i), EC 1.14.-.-
   H2O + pinocarveol <=> 2 H(+) + dioxygen + alpha-pinene + 2 e(-)  (intracellular)
   Genes: ebA6767

3. Aldehyde:NAD+ oxidoreductase (MNXR4546_i), EC 1.2.1.3
   H2O + perillyl aldehyde + NAD(+) <=> 2 H(+) + NADH(2-) + perillate  (intracellular)
   Genes: ebA2242 or ebA3161 or ebA4625 or ebA6190

4. trans-2-Methyl-5-isopropylhexa-2,5-dienoyl-CoA hydro-lyase (MNXR4971_i), EC 4.2.1.17
   3-Hydroxy-2,6-dimethyl-5-methylene-heptanoyl-CoA <=> trans-2-Methyl-5-isopropylhexa-2,5-dienoyl-CoA + H2O  (intracellular)
   Genes: c1A208 or ebA1321

5. cis-2-Methyl-5-isopropylhexa-2,5-dienoyl-CoA hydro-lyase (MNXR1023_i), EC 4.2.1.17
   3-Hydroxy-2,6-dimethyl-5-methylene-heptanoyl-CoA <=> cis-2-Methyl-5-isopropylhexa-2,5-dienoyl-CoA + H2O  (intracellular)
   Genes: c1A208 or ebA1321

6. 2,6-Dimethyl-5-methylene-3-oxo-heptanoyl-CoA C-acetyltransferase (MNXR60115_i), EC 2.3.1.-
   CoA + 2,6-Dimethyl-5-methylene-3-oxo-heptanoyl-CoA <=> propionyl-CoA(4-) + 3-Isopropylbut-3-enoyl-CoA  (intracellular)
   Genes: ebA2768 or ebA5729

Genes: ebA6767, ebA2242, ebA3161, ebA4625, ebA6190, c1A208, ebA1321, ebA2768, ebA5729